One subsystem of GCA_002222615.2 (dienerlab/2026_strain_course), a genome-scale metabolic model of an organism or community that the file does not name: 5 reactions and 1 gene.

1. GTP 7,8-8,9-dihydrolase, EC 3.5.4.16
   H2O + GTP -> 2 H+ + Formate + 7,8-Dihydroneopterin 3'-triphosphate  (cytosol)
   Genes: CP022412_2_1241

2. formamidopyrimidine nucleoside triphosphate amidohydrolase, EC 3.5.4.16
   H2O + Formamidopyrimidine nucleoside triphosphate <-> H+ + Formate + 2,5-Diaminopyrimidine nucleoside triphosphate  (cytosol)
   Genes: CP022412_2_1241

3. 2,5-Diaminopyrimidine nucleoside triphosphate mutase, EC 3.5.4.16
   2,5-Diaminopyrimidine nucleoside triphosphate <-> 2,5-Diamino-6-(5'-triphosphoryl-3',4'-trihydroxy-2'-oxopentyl)- amino-4-oxopyrimidine  (cytosol)
   Genes: CP022412_2_1241

4. 2-Amino-4-hydroxy-6-(erythro-1,2,3-trihydroxypropyl) dihydropteridine triphosphate hydrolase, EC 3.5.4.16
   2,5-Diamino-6-(5'-triphosphoryl-3',4'-trihydroxy-2'-oxopentyl)- amino-4-oxopyrimidine -> H2O + 7,8-Dihydroneopterin 3'-triphosphate  (cytosol)
   Genes: CP022412_2_1241

5. GTP 8,9-hydrolase, EC 3.5.4.16
   H2O + GTP -> H+ + Formamidopyrimidine nucleoside triphosphate  (cytosol)
   Genes: CP022412_2_1241

Subsystem: tetrahydromonapterin biosynthesis